A KEGG organism pathway
Organism: Penaeus monodon (black tiger shrimp) (Eukaryotes > Animals > other Arthropods > Crustaceans)
Derived from the reference map by orthology, which does not show that the pathway is active here.

## Reaction sequence 1
(1) beta-D-Glucose 6-phosphate <=> D-Glucono-1,5-lactone 6-phosphate. beta-D-Glucose 6-phosphate + NADP+ <=> D-Glucono-1,5-lactone 6-phosphate + NADPH + H+ (R02736, EC 1.1.1.363, 1.1.1.49). Catalysed by glucose-6-phosphate 1-dehydrogenase: 119597262. Alternatively: beta-D-Glucose 6-phosphate + NAD+ <=> D-Glucono-1,5-lactone 6-phosphate + NADH + H+ (R10907, EC 1.1.1.363). Catalysed by glucose-6-phosphate 1-dehydrogenase: 119597262.
(2) D-Glucono-1,5-lactone 6-phosphate <=> 6-Phospho-D-gluconate. D-Glucono-1,5-lactone 6-phosphate + H2O <=> 6-Phospho-D-gluconate (R02035, EC 3.1.1.31). Catalysed by 6-phosphogluconolactonase: 119597552.
(3) 6-Phospho-D-gluconate <=> D-Ribulose 5-phosphate. 6-Phospho-D-gluconate + NADP+ <=> D-Ribulose 5-phosphate + CO2 + NADPH + H+ (R01528, EC 1.1.1.44). Catalysed by 6-phosphogluconate dehydrogenase: Pgd (119579003). Alternatively: 6-Phospho-D-gluconate + NAD+ <=> D-Ribulose 5-phosphate + CO2 + NADH + H+ (R10221, EC 1.1.1.343). Catalysed by 6-phosphogluconate dehydrogenase: Pgd.
(4) D-Ribulose 5-phosphate <=> D-Xylulose 5-phosphate (R01529, EC 5.1.3.1). Catalysed by ribulose-phosphate 3-epimerase: 119569666.
(5) From the product of step 3: D-Ribulose 5-phosphate <=> D-Ribose 5-phosphate. D-Ribose 5-phosphate <=> D-Ribulose 5-phosphate (R01056, EC 5.3.1.6). Catalysed by ribose 5-phosphate isomerase A: Rpi (119583783).
(6) D-Ribose 5-phosphate + D-Xylulose 5-phosphate <=> Sedoheptulose 7-phosphate + D-Glyceraldehyde 3-phosphate. Sedoheptulose 7-phosphate + D-Glyceraldehyde 3-phosphate <=> D-Ribose 5-phosphate + D-Xylulose 5-phosphate (R01641, EC 2.2.1.1). Catalysed by transketolase: 119591030, 119591350.
(7) Sedoheptulose 7-phosphate + D-Glyceraldehyde 3-phosphate <=> D-Erythrose 4-phosphate + D-Fructose 6-phosphate (R08575, EC 2.2.1.2). Catalysed by transaldolase: Taldo (119592070).
(8) D-Erythrose 4-phosphate + D-Xylulose 5-phosphate <=> D-Fructose 6-phosphate + D-Glyceraldehyde 3-phosphate. D-Fructose 6-phosphate + D-Glyceraldehyde 3-phosphate <=> D-Erythrose 4-phosphate + D-Xylulose 5-phosphate (R01067, EC 2.2.1.1). Catalysed by transketolase: 119591030, 119591350.
(9) D-Fructose 6-phosphate <=> alpha-D-Glucose 6-phosphate. alpha-D-Glucose 6-phosphate <=> D-Fructose 6-phosphate (R13199, EC 5.3.1.9). Catalysed by glucose-6-phosphate isomerase: Pgi (119587171).
(10) alpha-D-Glucose 6-phosphate <=> beta-D-Glucose 6-phosphate (R02739, EC 5.1.3.15, 5.3.1.9). Catalysed by glucose-6-phosphate 1-epimerase: 119581609; glucose-6-phosphate isomerase: Pgi.

## Reaction sequence 2 (genes listed for only part of it)
(1) CO2 + D-Ribulose 1,5-bisphosphate <=> 3-Phospho-D-glycerate. Reaction R00024. No gene is listed for this step.
(2) 3-Phospho-D-glycerate <=> 3-Phospho-D-glyceroyl phosphate. ATP + 3-Phospho-D-glycerate <=> ADP + 3-Phospho-D-glyceroyl phosphate (R01512, EC 2.7.2.3). Catalysed by phosphoglycerate kinase: Pgk (119579419).
(3) 3-Phospho-D-glyceroyl phosphate <=> D-Glyceraldehyde 3-phosphate. D-Glyceraldehyde 3-phosphate + Orthophosphate + NAD+ <=> 3-Phospho-D-glyceroyl phosphate + NADH + H+ (R01061, EC 1.2.1.12). Catalysed by glyceraldehyde 3-phosphate dehydrogenase (phosphorylating): 119573278.
(4) D-Glyceraldehyde 3-phosphate <=> Glycerone phosphate (R01015, EC 5.3.1.1). Catalysed by triosephosphate isomerase (TIM): 119572870, 119572952, 119572953, 119573118, 119573298, 119573300, 119573301, 119573302, 119573304, 119573305, 119573306, 119573308.
(5) D-Glyceraldehyde 3-phosphate + Glycerone phosphate <=> D-Fructose 1,6-bisphosphate. D-Fructose 1,6-bisphosphate <=> Glycerone phosphate + D-Glyceraldehyde 3-phosphate (R01068, EC 4.1.2.13). Catalysed by fructose-bisphosphate aldolase, class I: 119594747, 119594748.
(6) D-Fructose 1,6-bisphosphate <=> D-Fructose 6-phosphate. D-Fructose 1,6-bisphosphate + H2O <=> D-Fructose 6-phosphate + Orthophosphate (R00762, EC 3.1.3.11). Catalysed by fructose-1,6-bisphosphatase I: fbp (119580422).
(7) D-Fructose 6-phosphate + D-Glyceraldehyde 3-phosphate <=> D-Erythrose 4-phosphate + D-Xylulose 5-phosphate. Reaction R01067 (119591030, 119591350), as in step 8 of reaction sequence 1.
(8) D-Erythrose 4-phosphate + Glycerone phosphate <=> Sedoheptulose 1,7-bisphosphate. Sedoheptulose 1,7-bisphosphate <=> Glycerone phosphate + D-Erythrose 4-phosphate (R01829, EC 4.1.2.13). Catalysed by fructose-bisphosphate aldolase, class I: 119594747, 119594748.
(9) From the product of step 7: D-Erythrose 4-phosphate + D-Fructose 6-phosphate <=> Sedoheptulose 7-phosphate + D-Glyceraldehyde 3-phosphate. Reaction R08575 (Taldo), as in step 7 of reaction sequence 1.
(10) From the product of step 8: Sedoheptulose 1,7-bisphosphate <=> Sedoheptulose 7-phosphate. Reaction R01845. No gene is listed for this step.
(11) Sedoheptulose 7-phosphate + D-Glyceraldehyde 3-phosphate <=> D-Ribose 5-phosphate + D-Xylulose 5-phosphate. Reaction R01641 (119591030, 119591350), as in step 6 of reaction sequence 1.
(12) D-Ribose 5-phosphate <=> D-Ribulose 5-phosphate. Reaction R01056 (Rpi), as in step 5 of reaction sequence 1.
(13) From the product of step 11: D-Xylulose 5-phosphate <=> D-Ribulose 5-phosphate. Reaction R01529 (119569666), as in step 4 of reaction sequence 1.
(14) D-Ribulose 5-phosphate <=> D-Ribulose 1,5-bisphosphate. Reaction R01523. No gene is listed for this step.

## Further reactions
* Acetyl-CoA <=> Malonyl-CoA. ATP + Acetyl-CoA + HCO3- <=> ADP + Orthophosphate + Malonyl-CoA (R00742, EC 6.4.1.2). Catalysed by acetyl-CoA carboxylase / biotin carboxylase 1: ACC (119571426).
* 3-Hydroxypropionyl-CoA <=> Propenoyl-CoA. 3-Hydroxypropionyl-CoA <=> Propenoyl-CoA + H2O (R03045, EC 4.2.1.17). Catalysed by enoyl-CoA hydratase: Echs1 (119590706); enoyl-CoA hydratase / long-chain 3-hydroxyacyl-CoA dehydrogenase: Mtpalpha (119586483).
* Propanoyl-CoA <=> (S)-Methylmalonyl-CoA. ATP + Propanoyl-CoA + HCO3- <=> ADP + Orthophosphate + (S)-Methylmalonyl-CoA (R01859, EC 6.4.1.3). Catalysed by propionyl-CoA carboxylase alpha subunit: 119579610; propionyl-CoA carboxylase beta subunit: 119591951.
* (S)-Methylmalonyl-CoA <=> (R)-Methylmalonyl-CoA. (R)-Methylmalonyl-CoA <=> (S)-Methylmalonyl-CoA (R02765, EC 5.1.99.1). Catalysed by methylmalonyl-CoA/ethylmalonyl-CoA epimerase: 119588076.
* (R)-Methylmalonyl-CoA <=> Succinyl-CoA (R00833, EC 5.4.99.2). Catalysed by methylmalonyl-CoA mutase: 119580869.
* Succinate <=> Fumarate. Quinone + Succinate <=> Hydroquinone + Fumarate (R02164, EC 1.3.5.1). Catalysed by succinate dehydrogenase (ubiquinone) iron-sulfur subunit: SdhB (119570569); succinate dehydrogenase (ubiquinone) cytochrome b560 subunit: 119569712; succinate dehydrogenase (ubiquinone) membrane anchor subunit: SdhD (119596918).
* Fumarate <=> (S)-Malate. (S)-Malate <=> Fumarate + H2O (R01082, EC 4.2.1.2). Catalysed by fumarate hydratase, class II: 119585662.
* Crotonoyl-CoA <=> (S)-3-Hydroxybutanoyl-CoA. (S)-3-Hydroxybutanoyl-CoA <=> Crotonoyl-CoA + H2O (R03026, EC 4.2.1.17). Catalysed by enoyl-CoA hydratase: Echs1; enoyl-CoA hydratase / long-chain 3-hydroxyacyl-CoA dehydrogenase: Mtpalpha.
* (S)-3-Hydroxybutanoyl-CoA <=> Acetoacetyl-CoA. (S)-3-Hydroxybutanoyl-CoA + NAD+ <=> Acetoacetyl-CoA + NADH + H+ (R01975, EC 1.1.1.35). Catalysed by 3-hydroxyacyl-CoA dehydrogenase: 119595576.
* Acetoacetyl-CoA <=> Acetyl-CoA. 2 Acetyl-CoA <=> CoA + Acetoacetyl-CoA (R00238, EC 2.3.1.9). Catalysed by acetyl-CoA C-acetyltransferase: Acat2 (119577930), 119579933.
* Oxaloacetate <=> (S)-Malate. (S)-Malate + NAD+ <=> Oxaloacetate + NADH + H+ (R00342, EC 1.1.1.37). Catalysed by malate dehydrogenase: Mdh1 (119595041); malate dehydrogenase: Mdh2 (119591587).
* 2-Oxoglutarate <=> Isocitrate. Isocitrate + NADP+ <=> 2-Oxoglutarate + CO2 + NADPH + H+ (R00267, EC 1.1.1.42). Catalysed by isocitrate dehydrogenase: Idh (119582004), 119598301.
* Isocitrate <=> cis-Aconitate. Isocitrate <=> cis-Aconitate + H2O (R01900, EC 4.2.1.3). Catalysed by aconitate hydratase: 119579503.
* cis-Aconitate <=> Citrate. Citrate <=> cis-Aconitate + H2O (R01325, EC 4.2.1.3). Catalysed by aconitate hydratase: 119579503.
* Citrate <=> Acetyl-CoA. ATP + Citrate + CoA <=> ADP + Orthophosphate + Acetyl-CoA + Oxaloacetate (R00352, EC 2.3.3.8). Catalysed by ATP citrate (pro-S)-lyase: ATPCL (119594598).
* (2S)-Ethylmalonyl-CoA <=> (2R)-Ethylmalonyl-CoA (R09979, EC 5.1.99.1). Catalysed by methylmalonyl-CoA/ethylmalonyl-CoA epimerase: 119588076.
* Oxaloacetate + Acetyl-CoA <=> Citrate. Citrate + CoA <=> Acetyl-CoA + H2O + Oxaloacetate (R00351, EC 2.3.3.1). Catalysed by citrate synthase: kdn (119591502).
* Isocitrate <=> Oxalosuccinate. Isocitrate + NADP+ <=> Oxalosuccinate + NADPH + H+ (R01899, EC 1.1.1.42). Catalysed by isocitrate dehydrogenase: Idh, 119598301.
* Oxalosuccinate <=> 2-Oxoglutarate. Oxalosuccinate <=> 2-Oxoglutarate + CO2 (R00268, EC 1.1.1.42). Catalysed by isocitrate dehydrogenase: Idh, 119598301.
* 2-Oxoglutarate <=> L-Glutamate. L-Glutamate + NADP+ + H2O <=> 2-Oxoglutarate + Ammonia + NADPH + H+ (R00248, EC 1.4.1.3). Catalysed by glutamate dehydrogenase (NAD(P)+): Gdh (119594874).
* Glutaryl-CoA <=> Crotonoyl-CoA. Glutaryl-CoA + Electron-transferring flavoprotein <=> Crotonoyl-CoA + Reduced electron-transferring flavoprotein + CO2 (R02488, EC 1.3.8.6). Catalysed by glutaryl-CoA dehydrogenase: 119574189.
* L-2-Aminoadipate <=> 2-Oxoadipate. L-2-Aminoadipate + 2-Oxoglutarate <=> 2-Oxoadipate + L-Glutamate (R01939, EC 2.6.1.39). Catalysed by kynurenine/2-aminoadipate aminotransferase: 119582445, 119582447, 119582500, 119582721, 119582776, 119582777, 119582778.
* Glycine <=> L-Serine. 5,10-Methylenetetrahydrofolate + Glycine + H2O <=> Tetrahydrofolate + L-Serine (R00945, EC 2.1.2.1). Catalysed by glycine hydroxymethyltransferase: 119581859, Shmt (119588500).
* L-Serine <=> Hydroxypyruvate. L-Serine + Glyoxylate <=> Hydroxypyruvate + Glycine (R00588, EC 2.6.1.45). Catalysed by alanine-glyoxylate transaminase / serine-glyoxylate transaminase / serine-pyruvate transaminase: Agxt (119592490).
* Hydroxypyruvate <=> D-Glycerate. D-Glycerate + NAD+ <=> Hydroxypyruvate + NADH + H+ (R01388, EC 1.1.1.81). Catalysed by glyoxylate/hydroxypyruvate reductase: 119591578.
* D-Glycerate <=> 2-Phospho-D-glycerate. D-Glycerate + ATP <=> 2-Phospho-D-glycerate + ADP (R08572, EC 2.7.1.165). Catalysed by glycerate 2-kinase: 119585680, 119587139.
* 2-Phospho-D-glycerate <=> Phosphoenolpyruvate. 2-Phospho-D-glycerate <=> Phosphoenolpyruvate + H2O (R00658, EC 4.2.1.11). Catalysed by enolase 1/2/3: Eno (119581864).
* 5-Carboxy-2-pentenoyl-CoA <=> (3S)-3-Hydroxyadipyl-CoA. 5-Carboxy-2-pentenoyl-CoA + H2O <=> (3S)-3-Hydroxyadipyl-CoA (R06942, EC 4.2.1.17). Catalysed by enoyl-CoA hydratase: Echs1; enoyl-CoA hydratase / long-chain 3-hydroxyacyl-CoA dehydrogenase: Mtpalpha.
* (3S)-3-Hydroxyadipyl-CoA <=> 3-Oxoadipyl-CoA. (3S)-3-Hydroxyadipyl-CoA + NAD+ <=> 3-Oxoadipyl-CoA + NADH + H+ (R06941, EC 1.1.1.35). Catalysed by 3-hydroxyacyl-CoA dehydrogenase: 119595576.
* Oxaloacetate <=> L-Aspartate. L-Aspartate + 2-Oxoglutarate <=> Oxaloacetate + L-Glutamate (R00355, EC 2.6.1.1). Catalysed by aspartate aminotransferase, cytoplasmic: Got1 (119593398); aspartate aminotransferase, mitochondrial: Got2 (119575290).
* Pyruvate <=> L-Alanine. L-Alanine + 2-Oxoglutarate <=> Pyruvate + L-Glutamate (R00258, EC 2.6.1.2). Catalysed by alanine transaminase: 119586106.
* Acetate <=> Acetyl-CoA. ATP + Acetate + CoA <=> AMP + Diphosphate + Acetyl-CoA (R00235, EC 6.2.1.1). Catalysed by acetyl-CoA synthetase: 119579007, AcCoAS (119585102).
* Formate + Tetrahydrofolate <=> 10-Formyltetrahydrofolate. Tetrahydrofolate + Formate + ATP <=> ADP + Orthophosphate + 10-Formyltetrahydrofolate (R00943, EC 6.3.4.3). Catalysed by methylenetetrahydrofolate dehydrogenase (NADP+) / methenyltetrahydrofolate cyclohydrolase / formyltetrahydrofolate synthetase: pug (119594134).
* 10-Formyltetrahydrofolate <=> 5,10-Methenyltetrahydrofolate. 5,10-Methenyltetrahydrofolate + H2O <=> 10-Formyltetrahydrofolate + H+ (R01655, EC 3.5.4.9). Catalysed by methylenetetrahydrofolate dehydrogenase (NADP+) / methenyltetrahydrofolate cyclohydrolase / formyltetrahydrofolate synthetase: pug.
* 5,10-Methenyltetrahydrofolate <=> 5,10-Methylenetetrahydrofolate. 5,10-Methylenetetrahydrofolate + NADP+ <=> 5,10-Methenyltetrahydrofolate + NADPH (R01220, EC 1.5.1.5). Catalysed by methylenetetrahydrofolate dehydrogenase (NADP+) / methenyltetrahydrofolate cyclohydrolase / formyltetrahydrofolate synthetase: pug.
* (2R)-3-Sulfolactate <=> 3-Sulfopyruvate. (2R)-3-Sulfolactate + NAD+ <=> 3-Sulfopyruvate + NADH + H+ (R07136, EC 1.1.1.37). Catalysed by malate dehydrogenase: Mdh1; malate dehydrogenase: Mdh2.
* Glycerone <=> Glycerone phosphate. ATP + Glycerone <=> ADP + Glycerone phosphate (R01011, EC 2.7.1.29). Catalysed by triose/dihydroxyacetone kinase / FAD-AMP lyase (cyclizing): 119599458.
* D-Fructose 6-phosphate <=> D-Fructose 1,6-bisphosphate. ATP + D-Fructose 6-phosphate <=> ADP + D-Fructose 1,6-bisphosphate (R00756, EC 2.7.1.11). Catalysed by 6-phosphofructokinase 1: Pfk (119594394).
* (S)-Malate <=> Pyruvate + CO2. (S)-Malate + NADP+ <=> Pyruvate + CO2 + NADPH + H+ (R00216, EC 1.1.1.40). Catalysed by malate dehydrogenase (oxaloacetate-decarboxylating)(NADP+): 119581157.
* Sulfate <=> Adenylyl sulfate. ATP + Sulfate <=> Diphosphate + Adenylyl sulfate (R00529, EC 2.7.7.4). Catalysed by 3'-phosphoadenosine 5'-phosphosulfate synthase: Papss (119578839).
* Adenylyl sulfate <=> 3'-Phosphoadenylyl sulfate. ATP + Adenylyl sulfate <=> ADP + 3'-Phosphoadenylyl sulfate (R00509, EC 2.7.1.25). Catalysed by 3'-phosphoadenosine 5'-phosphosulfate synthase: Papss.
* Acetaldehyde <=> Acetate. Acetaldehyde + NAD+ + H2O <=> Acetate + NADH + H+ (R00710, EC 1.2.1.3). Catalysed by aldehyde dehydrogenase (NAD+): 119571262, 119576046, Aldh (119580967), 119584421; aldehyde dehydrogenase family 9 member A1: 119579016; aldehyde dehydrogenase family 7 member A1: Aldh7A1 (119581904).
* Acetaldehyde <=> Acetate. Acetaldehyde + NADP+ + H2O <=> Acetate + NADPH + H+ (R00711, EC 1.2.1.5). Catalysed by aldehyde dehydrogenase (NAD(P)+): 119580779, 119592684, 119593413.
* Glycolate <=> Glyoxylate. Glycolate + NADP+ <=> Glyoxylate + NADPH + H+ (R00465, EC 1.1.1.79). Catalysed by glyoxylate/hydroxypyruvate reductase: 119591578.
* Glycolate <=> Glyoxylate. Glycolate + Oxygen <=> Glyoxylate + Hydrogen peroxide (R00475, EC 1.1.3.15). Catalysed by (S)-2-hydroxy-acid oxidase: Hao (119592588).
* Succinate <=> Succinyl-CoA. ITP + Succinate + CoA <=> IDP + Orthophosphate + Succinyl-CoA (R00727, EC 6.2.1.4). Catalysed by succinyl-CoA synthetase alpha subunit: 119594719; succinyl-CoA synthetase beta subunit: ScsbetaA (119584974), ScsbetaG (119597432).
* Fumarate + Acetoacetate <=> 4-Fumarylacetoacetate. Acetoacetate + Fumarate <=> 4-Fumarylacetoacetate + H2O (R01364, EC 3.7.1.2). Catalysed by fumarylacetoacetase: Faa (119591346).
* Pyruvate <=> Phosphoenolpyruvate. ATP + Pyruvate <=> ADP + Phosphoenolpyruvate (R00200, EC 2.7.1.40). Catalysed by pyruvate kinase: 119570742.
* Pyruvate <=> Acetyl-CoA. Pyruvate + CoA + NAD+ <=> Acetyl-CoA + CO2 + NADH + H+ (R00209, EC 1.2.1.104). Catalysed by pyruvate dehydrogenase E1 component subunit alpha: 119578680; pyruvate dehydrogenase E1 component subunit beta: Pdhb (119595718); pyruvate dehydrogenase E2 component (dihydrolipoyllysine-residue acetyltransferase): muc (119575029).
* Succinate semialdehyde <=> Succinate. Succinate semialdehyde + NAD+ + H2O <=> Succinate + NADH + H+ (R00713, EC 1.2.1.24). Catalysed by succinate-semialdehyde dehydrogenase: 119574106, 119577885.
* Oxaloacetate <=> Phosphoenolpyruvate. GTP + Oxaloacetate <=> GDP + Phosphoenolpyruvate + CO2 (R00431, EC 4.1.1.32). Catalysed by phosphoenolpyruvate carboxykinase (GTP): 119581109, 119581217.
* Oxaloacetate <=> Phosphoenolpyruvate. ITP + Oxaloacetate <=> IDP + Phosphoenolpyruvate + CO2 (R00726, EC 4.1.1.32). Catalysed by phosphoenolpyruvate carboxykinase (GTP): 119581109, 119581217.
* L-Glutamate <=> L-Glutamine. 2 L-Glutamate + NAD+ <=> L-Glutamine + 2-Oxoglutarate + NADH + H+ (R00093, EC 1.4.1.14). Catalysed by glutamate synthase (NADH): 119584663.
* L-Glutamate <=> 2-Oxoglutarate. L-Glutamate + NAD+ + H2O <=> 2-Oxoglutarate + Ammonia + NADH + H+ (R00243, EC 1.4.1.3). Catalysed by glutamate dehydrogenase (NAD(P)+): Gdh.
* 2-Oxoglutarate <=> Succinyl-CoA. 2-Oxoglutarate + CoA + NAD+ <=> Succinyl-CoA + CO2 + NADH + H+ (R08549, EC 1.2.1.105). Catalysed by 2-oxoglutarate dehydrogenase E1 component: Nc73EF (119588163); 2-oxoglutarate dehydrogenase E2 component (dihydrolipoamide succinyltransferase): 119589202.
* L-Glutamate <=> 4-Aminobutanoate. L-Glutamate <=> 4-Aminobutanoate + CO2 (R00261, EC 4.1.1.15). Catalysed by glutamate decarboxylase: Gad1 (119576999).
* 4-Aminobutanoate <=> Succinate semialdehyde. 4-Aminobutanoate + 2-Oxoglutarate <=> Succinate semialdehyde + L-Glutamate (R01648, EC 2.6.1.19). Catalysed by 4-aminobutyrate aminotransferase / (S)-3-amino-2-methylpropionate transaminase: Gabat (119576124).
* L-Glutamate <=> L-Glutamyl-tRNA(Glu). tRNA(Glu) + L-Glutamate + ATP <=> L-Glutamyl-tRNA(Glu) + Diphosphate + AMP (R05578, EC 6.1.1.17). Catalysed by glutamyl-tRNA synthetase: GluRS-m (119587859); bifunctional glutamyl/prolyl-tRNA synthetase: GluProRS (119578814).
* 5-Aminolevulinate <=> Porphobilinogen. 2 5-Aminolevulinate <=> Porphobilinogen + 2 H2O (R00036, EC 4.2.1.24). Catalysed by porphobilinogen synthase: 119596094.
* Porphobilinogen <=> Hydroxymethylbilane. 4 Porphobilinogen + H2O <=> Hydroxymethylbilane + 4 Ammonia (R00084, EC 2.5.1.61). Catalysed by hydroxymethylbilane synthase: l(3)02640 (119599018).
* Hydroxymethylbilane <=> Uroporphyrinogen III. Hydroxymethylbilane <=> Uroporphyrinogen III + H2O (R03165, EC 4.2.1.75). Catalysed by uroporphyrinogen-III synthase: 119585099.
* Isocitrate <=> 2-Oxoglutarate. Isocitrate + NAD+ <=> 2-Oxoglutarate + CO2 + NADH + H+ (R00709, EC 1.1.1.41). Catalysed by isocitrate dehydrogenase (NAD+): Idh3a (119577932), Idh3b (119590836).
* 3-Phospho-D-glycerate <=> 3-Phosphonooxypyruvate. 3-Phospho-D-glycerate + NAD+ <=> 3-Phosphonooxypyruvate + NADH + H+ (R01513, EC 1.1.1.95). Catalysed by D-3-phosphoglycerate dehydrogenase / 2-oxoglutarate reductase: 119589790.
* D-Ribose 5-phosphate <=> 5-Phospho-alpha-D-ribose 1-diphosphate. ATP + D-Ribose 5-phosphate <=> AMP + 5-Phospho-alpha-D-ribose 1-diphosphate (R01049, EC 2.7.6.1). Catalysed by ribose-phosphate pyrophosphokinase: Prps (119573380).
* L-Pipecolate <=> (S)-2,3,4,5-Tetrahydropyridine-2-carboxylate. L-Pipecolate + Oxygen <=> (S)-2,3,4,5-Tetrahydropyridine-2-carboxylate + Hydrogen peroxide (R02204, EC 1.5.3.7). Catalysed by sarcosine oxidase / L-pipecolate oxidase: 119581188, 119586845, 119594184.
* L-2-Aminoadipate 6-semialdehyde <=> L-2-Aminoadipate. L-2-Aminoadipate 6-semialdehyde + NAD+ + H2O <=> L-2-Aminoadipate + NADH + H+ (R03102, EC 1.2.1.31). Catalysed by aldehyde dehydrogenase family 7 member A1: Aldh7A1.
* L-2-Aminoadipate 6-semialdehyde <=> L-2-Aminoadipate. L-2-Aminoadipate 6-semialdehyde + NADP+ + H2O <=> L-2-Aminoadipate + NADPH + H+ (R03103, EC 1.2.1.31). Catalysed by aldehyde dehydrogenase family 7 member A1: Aldh7A1.
* L-Serine <=> 5,10-Methylenetetrahydromethanopterin. L-Serine + 5,6,7,8-Tetrahydromethanopterin <=> 5,10-Methylenetetrahydromethanopterin + Glycine + H2O (R09099, EC 2.1.2.1). Catalysed by glycine hydroxymethyltransferase: 119581859, Shmt.
* 2-Phospho-D-glycerate <=> 3-Phospho-D-glycerate (R01518, EC 5.4.2.11). Catalysed by 2,3-bisphosphoglycerate-dependent phosphoglycerate mutase: 119590669.
* alpha-D-Glucose 6-phosphate <=> beta-D-Fructose 6-phosphate (R02740, EC 5.3.1.9). Catalysed by glucose-6-phosphate isomerase: Pgi.
* Homogentisate <=> 4-Maleylacetoacetate. Homogentisate + Oxygen <=> 4-Maleylacetoacetate (R02519, EC 1.13.11.5). Catalysed by homogentisate 1,2-dioxygenase: hgo (119581115).
* 4-Maleylacetoacetate <=> 4-Fumarylacetoacetate (R03181, EC 5.2.1.2). Catalysed by maleylacetoacetate isomerase: 119578078.
* 3-Fumarylpyruvate <=> Fumarate + Pyruvate. 3-Fumarylpyruvate + H2O <=> Fumarate + Pyruvate (R01085, EC 3.7.1.5). Catalysed by acylpyruvate hydrolase: 119595255.
* S-(Hydroxymethyl)glutathione <=> S-Formylglutathione. S-(Hydroxymethyl)glutathione + NAD+ <=> S-Formylglutathione + NADH + H+ (R06983, EC 1.1.1.284). Catalysed by S-(hydroxymethyl)glutathione dehydrogenase / alcohol dehydrogenase: 119594514, 119594516.
* 5-Methyltetrahydrofolate <=> 5,10-Methylenetetrahydrofolate. 5-Methyltetrahydrofolate + NADP+ <=> 5,10-Methylenetetrahydrofolate + NADPH + H+ (R01224, EC 1.5.1.53). Catalysed by methylenetetrahydrofolate reductase (NADPH): 119568400.
* Xanthine <=> Urate. Xanthine + NAD+ + H2O <=> Urate + NADH + H+ (R02103, EC 1.17.1.4). Catalysed by xanthine dehydrogenase/oxidase: 119576434, 119576435, 119584798, 119589554, 119590044, 119590688, 119590831, ry (119590835), 119593062.
* Urate <=> 5-Hydroxyisourate. Urate + Oxygen + H2O <=> 5-Hydroxyisourate + Hydrogen peroxide (R02106, EC 1.7.3.3). Catalysed by urate oxidase: 119590595, 119590596.
* 5-Hydroxyisourate <=> 5-Hydroxy-2-oxo-4-ureido-2,5-dihydro-1H-imidazole-5-carboxylate. 5-Hydroxyisourate + H2O <=> 5-Hydroxy-2-oxo-4-ureido-2,5-dihydro-1H-imidazole-5-carboxylate (R06601, EC 3.5.2.17). Catalysed by 5-hydroxyisourate hydrolase: 119576696.
* (S)-Allantoin <=> Allantoate. (S)-Allantoin + H2O <=> Allantoate (R02425, EC 3.5.2.5). Catalysed by allantoinase: 119581762, 119581764.
* Allantoate <=> (S)-Ureidoglycolate + Urea. Allantoate + H2O <=> (S)-Ureidoglycolate + Urea (R02422, EC 3.5.3.4). Catalysed by allantoicase: 119597349.
* Ammonia <=> L-Glutamine. ATP + L-Glutamate + Ammonia <=> ADP + Orthophosphate + L-Glutamine (R00253, EC 6.3.1.2). Catalysed by glutamine synthetase: 119588541, 119588542, 119588543, 119588544, 119588841.
* 1,3,7-Trimethyluric acid <=> 3,6,8-Trimethylallantoin. 1,3,7-Trimethyluric acid + Oxygen + 2 H2O <=> 3,6,8-Trimethylallantoin + CO2 + Hydrogen peroxide (R07981, EC 1.7.3.3). Catalysed by urate oxidase: 119590595, 119590596.
* 3'-Phosphoadenylyl sulfate <=> Adenylyl sulfate. 3'-Phosphoadenylyl sulfate + H2O <=> Adenylyl sulfate + Orthophosphate (R00508, EC 3.1.3.7). Catalysed by 3'(2'), 5'-bisphosphate nucleotidase: 119574649; Golgi-resident PAP phosphatase: 119594861.
* Hydrogen sulfide <=> S-Sulfanylglutathione. Hydrogen sulfide + Glutathione + Quinone <=> S-Sulfanylglutathione + Hydroquinone (R11929, EC 1.8.5.8). Catalysed by eukaryotic sulfide quinone oxidoreductase: Sqor (119592992).
* S-Sulfanylglutathione <=> Sulfite. S-Sulfanylglutathione + Oxygen + H2O <=> Glutathione + Sulfite (R08678, EC 1.13.11.18). Catalysed by sulfur dioxygenase: 119597324.
* Methanethiol <=> Hydrogen sulfide. Methanethiol + Oxygen + H2O <=> Hydrogen sulfide + Formaldehyde + Hydrogen peroxide (R01851, EC 1.8.3.4). Catalysed by methanethiol oxidase: 119590853.
* D-Glucose 1-phosphate <=> UDP-glucose. UTP + D-Glucose 1-phosphate <=> Diphosphate + UDP-glucose (R00289, EC 2.7.7.9). Catalysed by UTP--glucose-1-phosphate uridylyltransferase: 119573361, 119583827.
* UDP-glucose <=> UDP-glucuronate. UDP-glucose + H2O + 2 NAD+ <=> UDP-glucuronate + 2 NADH + 2 H+ (R00286, EC 1.1.1.22). Catalysed by UDPglucose 6-dehydrogenase: sgl (119583529).
* O-Phospho-L-serine <=> L-Serine. O-Phospho-L-serine + H2O <=> L-Serine + Orthophosphate (R00582, EC 3.1.3.3). Catalysed by phosphoserine phosphatase: 119578613, 119582245.
* Ethanol <=> Acetaldehyde. Ethanol + NADP+ <=> Acetaldehyde + NADPH + H+ (R00746, EC 1.1.1.2). Catalysed by alcohol dehydrogenase (NADP+): 119572502, 119578747, 119578748, 119578749, 119589367, 119598596, 119598597.
* Ethanol <=> Acetaldehyde. Ethanol + NAD+ <=> Acetaldehyde + NADH + H+ (R00754, EC 1.1.1.1). Catalysed by S-(hydroxymethyl)glutathione dehydrogenase / alcohol dehydrogenase: 119594514, 119594516.
* D-Fructose <=> D-Fructose 1-phosphate. ATP + D-Fructose <=> ADP + D-Fructose 1-phosphate (R00866, EC 2.7.1.3). Catalysed by ketohexokinase: 119572190.
* D-Fructose 1-phosphate <=> Glycerone phosphate. D-Fructose 1-phosphate <=> Glycerone phosphate + D-Glyceraldehyde (R02568, EC 4.1.2.13). Catalysed by fructose-bisphosphate aldolase, class I: 119594747, 119594748.
* alpha-D-Glucose <=> beta-D-Glucose (R01602, EC 5.1.3.3). Catalysed by aldose 1-epimerase: 119590787.
* D-Glucono-1,5-lactone <=> D-Gluconic acid. D-Glucono-1,5-lactone + H2O <=> D-Gluconic acid (R01519, EC 3.1.1.17). Catalysed by gluconolactonase: 119588682.
* beta-D-Glucose <=> beta-D-Glucose 6-phosphate. ATP + beta-D-Glucose <=> ADP + beta-D-Glucose 6-phosphate (R01600, EC 2.7.1.1). Catalysed by hexokinase: Hex-A (119573130), 119578944.
* beta-D-Glucose <=> beta-D-Glucose 6-phosphate. beta-D-Glucose + ADP <=> beta-D-Glucose 6-phosphate + AMP (R09086, EC 2.7.1.147). Catalysed by ADP-dependent glucokinase: 119592696.
* alpha-D-Glucose <=> alpha-D-Glucose 6-phosphate. ATP + alpha-D-Glucose <=> ADP + alpha-D-Glucose 6-phosphate (R01786, EC 2.7.1.1). Catalysed by hexokinase: Hex-A, 119578944.
* alpha-D-Glucose <=> alpha-D-Glucose 6-phosphate. alpha-D-Glucose + ADP <=> alpha-D-Glucose 6-phosphate + AMP (R09085, EC 2.7.1.147). Catalysed by ADP-dependent glucokinase: 119592696.
* D-Glucose 1-phosphate <=> alpha-D-Glucose 6-phosphate (R00959, EC 5.4.2.2). Catalysed by phosphoglucomutase: Pgm1 (119589221); phosphoglucomutase / phosphopentomutase: Pgm2a (119580832), 119581108.
* Butanoyl-CoA <=> Crotonoyl-CoA. Butanoyl-CoA + FAD <=> FADH2 + Crotonoyl-CoA (R01175, EC 1.3.8.1). Catalysed by butyryl-CoA dehydrogenase: Arc42 (119598138).
* Benzoyl phosphate <=> Benzoate. Benzoyl phosphate + H2O <=> Benzoate + Orthophosphate (R01421, EC 3.6.1.7). Catalysed by acylphosphatase: 119594390.
* D-Glucuronate <=> D-Glucuronate 1-phosphate. ATP + D-Glucuronate <=> ADP + D-Glucuronate 1-phosphate (R01476, EC 2.7.1.43). Catalysed by glucuronokinase: 119578847.
* Pyridoxamine <=> Pyridoxal. Pyridoxamine + H2O + Oxygen <=> Pyridoxal + Ammonia + Hydrogen peroxide (R01710, EC 1.4.3.5). Catalysed by pyridoxamine 5'-phosphate oxidase: 119576135.
* Pyridoxine <=> Pyridoxal. Pyridoxine + Oxygen <=> Pyridoxal + Hydrogen peroxide (R01711, EC 1.4.3.5). Catalysed by pyridoxamine 5'-phosphate oxidase: 119576135.
* L-Threonine <=> Glycine. L-Threonine <=> Glycine + Acetaldehyde (R00751, EC 4.1.2.48). Catalysed by threonine aldolase: 119574093, 119576812, 119581623, 119581624.
* (S)-Lactate <=> Pyruvate. (S)-Lactate + NAD+ <=> Pyruvate + NADH + H+ (R00703, EC 1.1.1.27). Catalysed by L-lactate dehydrogenase: 119585797, 119585801.
* epsilon-Caprolactone <=> 6-Hydroxyhexanoic acid. epsilon-Caprolactone + H2O <=> 6-Hydroxyhexanoic acid (R03751, EC 3.1.1.17). Catalysed by gluconolactonase: 119588682.
* 6-Hydroxyhexanoic acid <=> Adipate semialdehyde. 6-Hydroxyhexanoic acid + NADP+ <=> Adipate semialdehyde + NADPH + H+ (R05231, EC 1.1.1.2). Catalysed by alcohol dehydrogenase (NADP+): 119572502, 119578747, 119578748, 119578749, 119589367, 119598596, 119598597.
* meso-2,6-Diaminoheptanedioate <=> L-Lysine. meso-2,6-Diaminoheptanedioate <=> L-Lysine + CO2 (R00451, EC 4.1.1.20). Catalysed by diaminopimelate decarboxylase: 119589978.
* 3-Hydroxy-3-(4-methylpent-3-en-1-yl)glutaryl-CoA <=> 7-Methyl-3-oxo-6-octenoyl-CoA. 3-Hydroxy-3-(4-methylpent-3-en-1-yl)glutaryl-CoA <=> 7-Methyl-3-oxo-6-octenoyl-CoA + Acetate (R08090, EC 4.1.3.4). Catalysed by hydroxymethylglutaryl-CoA lyase: 119595094.
* 3-Hydroxy-5-methylhex-4-enoyl-CoA <=> 5-Methyl-3-oxo-4-hexenoyl-CoA. 3-Hydroxy-5-methylhex-4-enoyl-CoA + NAD+ <=> 5-Methyl-3-oxo-4-hexenoyl-CoA + NADH + H+ (R08094, EC 1.1.1.35). Catalysed by 3-hydroxyacyl-CoA dehydrogenase: 119595576.
* O-Phospho-L-serine <=> 3-Phosphonooxypyruvate. O-Phospho-L-serine + 2-Oxoglutarate <=> 3-Phosphonooxypyruvate + L-Glutamate (R04173, EC 2.6.1.52). Catalysed by phosphoserine aminotransferase: 119599182.
* Chloroacetaldehyde <=> Chloroacetic acid. Chloroacetaldehyde + NAD+ + H2O <=> Chloroacetic acid + NADH + H+ (R05286, EC 1.2.1.3). Catalysed by aldehyde dehydrogenase (NAD+): 119571262, 119576046, Aldh, 119584421.
* trans-3-Chloro-2-propene-1-ol <=> trans-3-Chloroallyl aldehyde. trans-3-Chloro-2-propene-1-ol + NAD+ <=> trans-3-Chloroallyl aldehyde + NADH + H+ (R05233, EC 1.1.1.1). Catalysed by S-(hydroxymethyl)glutathione dehydrogenase / alcohol dehydrogenase: 119594514, 119594516.
* trans-3-Chloroallyl aldehyde <=> trans-3-Chloroacrylic acid. trans-3-Chloroallyl aldehyde + H2O <=> trans-3-Chloroacrylic acid + 2 H+ (R05237, EC 1.2.1.3). Catalysed by aldehyde dehydrogenase (NAD+): 119571262, 119576046, Aldh, 119584421.
* cis-3-Chloro-2-propene-1-ol <=> cis-3-Chloroallyl aldehyde. cis-3-Chloro-2-propene-1-ol + NAD+ <=> cis-3-Chloroallyl aldehyde + NADH + H+ (R05234, EC 1.1.1.1). Catalysed by S-(hydroxymethyl)glutathione dehydrogenase / alcohol dehydrogenase: 119594514, 119594516.
* cis-3-Chloroallyl aldehyde <=> cis-3-Chloroacrylic acid. cis-3-Chloroallyl aldehyde + H2O <=> cis-3-Chloroacrylic acid + 2 H+ (R05238, EC 1.2.1.3). Catalysed by aldehyde dehydrogenase (NAD+): 119571262, 119576046, Aldh, 119584421.
* Phenylacetaldehyde <=> Phenylacetic acid. Phenylacetaldehyde + NAD+ + H2O <=> Phenylacetic acid + NADH + H+ (R02536, EC 1.2.1.5). Catalysed by aldehyde dehydrogenase (NAD(P)+): 119580779, 119592684, 119593413.
* Phenylacetaldehyde <=> Phenylacetic acid. Phenylacetaldehyde + NADP+ + H2O <=> Phenylacetic acid + NADPH + H+ (R02537, EC 1.2.1.5). Catalysed by aldehyde dehydrogenase (NAD(P)+): 119580779, 119592684, 119593413.
* 1-Hydroxymethylnaphthalene <=> 1-Naphthaldehyde. 1-Hydroxymethylnaphthalene + NAD+ <=> 1-Naphthaldehyde + NADH + H+ (R06917, EC 1.1.1.1). Catalysed by S-(hydroxymethyl)glutathione dehydrogenase / alcohol dehydrogenase: 119594514, 119594516.
* (2-Naphthyl)methanol <=> 2-Naphthaldehyde. (2-Naphthyl)methanol + NAD+ <=> 2-Naphthaldehyde + NADH + H+ (R06927, EC 1.1.1.1). Catalysed by S-(hydroxymethyl)glutathione dehydrogenase / alcohol dehydrogenase: 119594514, 119594516.
* L-Fuconate <=> 2-Dehydro-3-deoxy-L-fuconate. L-Fuconate <=> 2-Dehydro-3-deoxy-L-fuconate + H2O (R03688, EC 4.2.1.68). Catalysed by L-fuconate dehydratase: 119593659, 119593860.

## Other genes on the map
* Amacr (119592668): alpha-methylacyl-CoA racemase-like [K01796; EC 5.1.99.4]
* 119579280: fucose mutarotase-like [K02431; EC 5.1.3.29]

The pathway described above: Microbial metabolism in diverse environments - Penaeus monodon (black tiger shrimp)
KEGG pathway pmoo01120
Class: Pathway map

## Modules complete in this genome
* Pentose phosphate pathway (Pentose phosphate cycle) (M00004)
* Pentose phosphate pathway, oxidative phase, glucose-6P => ribulose-5P (M00006)
* Pentose phosphate pathway, non-oxidative phase, fructose-6P => ribose-5P (M00007)
